EMBL GEMs Lactobacillus algidus DSM 15638: Nucleotide Salvage Pathway
Organism: Lactobacillus algidus DSM 15638
63 reactions and 33 genes.
The model file names no subsystems; reactions are grouped by the subsystem or pathway that their identifiers have in BiGG, VMH, KEGG or MetaCyc, so a group may be only a fragment of its pathway.

1. Adenylate kinase (ADK1), EC 2.7.4.3
   AMP + ATP <=> 2 ADP  (cytosol)
   Genes: WP_057974654.1

2. Adentylate kinase (GTP) (ADK3), EC 2.7.4.4
   AMP + GTP <=> ADP + GDP  (cytosol)
   Genes: AC19D9_RS02530 [WP_057973957_1]

3. Adenosine kinase (ADNK1), EC 2.7.1.74
   Adenosine + ATP => ADP + AMP + H+  (cytosol)
   Genes: AC19D9_RS02405 [WP_057974307_1]

4. Cytosine deaminase (CSND), EC 3.5.4.1
   Cytosine + H+ + H2O => Ammonium + Uracil  (cytosol)
   Genes: codA [WP_057974067_1]

5. Deoxyuridine phosphorylase (DURIPP), EC 2.4.2.4
   Deoxyuridine + Phosphate <=> 2-Deoxy-D-ribose 1-phosphate + Uracil  (cytosol)
   Genes: AC19D9_RS03355 [WP_057974676_1]

6. Purine-nucleoside phosphorylase (Deoxyadenosine) (PUNP2), EC 2.4.2.1
   Deoxyadenosine + Phosphate <=> 2-Deoxy-D-ribose 1-phosphate + Adenine  (cytosol)
   Genes: deoD [WP_057974677_1]

7. Purine-nucleoside phosphorylase (Deoxyguanosine) (PUNP4), EC 2.4.2.4
   Deoxyguanosine + Phosphate <=> 2-Deoxy-D-ribose 1-phosphate + Guanine  (cytosol)
   Genes: deoD [WP_057974677_1]

8. Purine-nucleoside phosphorylase (Deoxyinosine) (PUNP6), EC 2.4.2.4
   Deoxyinosine + Phosphate <=> 2-Deoxy-D-ribose 1-phosphate + Hypoxanthine  (cytosol)
   Genes: deoD [WP_057974677_1]

9. Thymidine phosphorylase (TMDPP), EC 2.4.2.4
   Phosphate + Thymidine <=> 2-Deoxy-D-ribose 1-phosphate + Thymine  (cytosol)
   Genes: AC19D9_RS03355 [WP_057974676_1]

10. Hypoxanthine phosphoribosyltransferase (Hypoxanthine) (HXPRT), EC 2.4.2.8
   Hypoxanthine + 5-Phospho-alpha-D-ribose 1-diphosphate => IMP + Diphosphate  (cytosol)
   Genes: hpt [WP_057974363_1]

11. Purine-nucleoside phosphorylase (Inosine) (PUNP5), EC 2.4.2.15
   Inosine + Phosphate <=> Hypoxanthine + Alpha-D-Ribose 1-phosphate  (cytosol)
   Genes: deoD [WP_057974677_1]

12. Purine-nucleoside phosphorylase (Adenosine) (PUNP1), EC 2.4.2.1
   Adenosine + Phosphate <=> Adenine + Alpha-D-Ribose 1-phosphate  (cytosol)
   Genes: deoD [WP_057974677_1]

13. Adenine deaminase (ADD), EC 3.5.4.2
   Adenine + H+ + H2O => Hypoxanthine + Ammonium  (cytosol)
   Genes: ade [WP_057974041_1] or AC19D9_RS02985 [WP_057974042_1]

14. Adenine phosphoribosyltransferase (ADPT), EC 2.4.2.8
   Adenine + 5-Phospho-alpha-D-ribose 1-diphosphate => AMP + Diphosphate  (cytosol)
   Genes: AC19D9_RS07040 [WP_057973935_1] or purR [WP_057974719_1]

15. Purine-nucleoside phosphorylase (Guanosine) (PUNP3), EC 2.4.2.15
   Guanosine + Phosphate <=> Guanine + Alpha-D-Ribose 1-phosphate  (cytosol)
   Genes: deoD [WP_057974677_1]

16. Guanine phosphoribosyltransferase (GUAPRT), EC 2.4.2.8
   Guanine + 5-Phospho-alpha-D-ribose 1-diphosphate => GMP + Diphosphate  (cytosol)
   Genes: AC19D9_RS07040 [WP_057973935_1] or hpt [WP_057974363_1] or purR [WP_057974719_1]

17. Guanylate kinase (GMP:ATP) (GK1), EC 2.7.4.8
   ATP + GMP <=> ADP + GDP  (cytosol)
   Genes: gmk [WP_057973443_1] or AC19D9_RS02530 [WP_057973957_1]

18. Purine-nucleoside phosphorylase (Xanthosine) (PUNP7), EC 2.4.2.1
   Phosphate + Xanthosine <=> Alpha-D-Ribose 1-phosphate + Xanthine  (cytosol)
   Genes: deoD [WP_057974677_1]

19. Pyrimidine-nucleoside phosphorylase (uracil) (PYNP2r), EC 2.4.2.3
   Phosphate + Uridine <=> Alpha-D-Ribose 1-phosphate + Uracil  (cytosol)
   Genes: AC19D9_RS03355 [WP_057974676_1]

20. Uracil phosphoribosyltransferase (UPPRT), EC 2.4.2.9
   5-Phospho-alpha-D-ribose 1-diphosphate + Uracil => Diphosphate + UMP  (cytosol)
   Genes: pyrR [WP_057973520_1] or upp [WP_057973799_1]

21. 5'-nucleotidase (UMP) (NTD2), EC 3.1.3.5
   H2O + UMP => Phosphate + Uridine  (cytosol)
   Genes: AC19D9_RS03855 [WP_057974123_1]

22. Uridine kinase  ATPUridine (URIK1), EC 2.7.1.48
   ATP + Uridine => ADP + H+ + UMP  (cytosol)
   Genes: udk [WP_057974404_1]

23. UMP kinase (UMPK), EC 2.7.4.4
   ATP + UMP <=> ADP + UDP  (cytosol)
   Genes: cmk [WP_057973563_1] or pyrH [WP_057973629_1]

24. Uridine kinase (GTP:Uridine) (URIK2), EC 2.7.1.48
   GTP + Uridine => GDP + H+ + UMP  (cytosol)
   Genes: udk [WP_057974404_1]

25. Xanthine phosphoribosyltransferase (XPPT), EC 2.4.2.8
   5-Phospho-alpha-D-ribose 1-diphosphate + Xanthine => Diphosphate + Xanthosine 5'-phosphate  (cytosol)
   Genes: AC19D9_RS05135 [WP_057974432_1]

26. ATP:cytidine 5'-phosphotransferase (CYTDK1), EC 2.7.1.48
   ATP + Cytidine => ADP + CMP + H+  (cytosol)
   Genes: udk [WP_057974404_1]

27. Cytidine kinase (GTP) (CYTDK2), EC 2.7.1.48
   Cytidine + GTP => CMP + GDP + H+  (cytosol)
   Genes: udk [WP_057974404_1]

28. Cytidylate kinase (CMP) (CYTK1), EC 2.7.4.25
   ATP + CMP <=> ADP + CDP  (cytosol)
   Genes: cmk [WP_057973563_1]

29. Ribonucleoside-diphosphate reductase (CDP) (RNDR3), EC 1.17.4.1
   CDP + Reduced thioredoxin => DCDP + H2O + Oxidized thioredoxin  (cytosol)
   Genes: trxA [WP_057973991_1] or (nrdF [WP_057974246_1] and nrdE [WP_057974289_1])

30. Cytidylate kinase (dCMP) (CYTK2), EC 2.7.4.25
   ATP + DCMP <=> ADP + DCDP  (cytosol)
   Genes: cmk [WP_057973563_1]

31. Deoxyadenylate kinase (DADK), EC 2.7.4.3
   ATP + DAMP <=> ADP + DADP  (cytosol)
   Genes: AC19D9_RS07595 [WP_057973554_1] or WP_057974654.1

32. Deoxyguanylate kinase (dGMP:ATP) (DGK1), EC 2.7.4.8
   ATP + DGMP <=> ADP + DGDP  (cytosol)
   Genes: gmk [WP_057973443_1] or AC19D9_RS02530 [WP_057973957_1]

33. Nucleoside-diphosphate kinase (ATP:dGDP) (NDPK5), EC 2.7.4.6
   ATP + DGDP <=> ADP + DGTP  (cytosol)

34. GTP amine hydrolysis (spontaneous) (GTPHs)
   GTP + H+ + H2O => Ammonium + XTP  (cytosol)
   Genes: none (spontaneous)

35. Nucleoside triphosphate pyrophosphorylase (xtp) (NTPP11), EC 3.6.1.66
   H2O + XTP => H+ + Diphosphate + Xanthosine 5'-phosphate  (cytosol)
   Genes: AC19D9_RS01095 [WP_057974580_1]

36. Nucleoside-diphosphate kinase (ATP:UDP) (NDPK2), EC 2.7.4.6
   ATP + UDP <=> ADP + UTP  (cytosol)

37. Ribonucleoside triphosphate reductase  UTP (RNTR4), EC 1.17.4.2
   Reduced thioredoxin + UTP => DUTP + H2O + Oxidized thioredoxin  (cytosol)
   Genes: AC19D9_RS00635 [WP_057973366_1] or nrdD [WP_057974524_1]

38. DUTP diphosphatase (DUTPDP), EC 3.6.1.23
   DUTP + H2O => DUMP + H+ + Diphosphate  (cytosol)
   Genes: AC19D9_RS01910 [WP_057974222_1]

39. 5'-nucleotidase (dUMP) (NTD1), EC 3.1.3.89
   DUMP + H2O => Deoxyuridine + Phosphate  (cytosol)
   Genes: AC19D9_RS03855 [WP_057974123_1]

40. Deoxyuridine kinase (ATP:Deoxyuridine) (DURIK1), EC 2.7.1.21
   ATP + Deoxyuridine => ADP + DUMP + H+  (cytosol)
   Genes: AC19D9_RS06290 [WP_057973796_1]

41. Thymidylate synthase (TMDS), EC 2.1.1.45
   DUMP + 5,10-Methylenetetrahydrofolate => 7,8-Dihydrofolate + DTMP  (cytosol)
   Genes: AC19D9_RS07605 [WP_057973552_1]

42. DTMP kinase (DTMPK), EC 2.7.4.9
   ATP + DTMP <=> ADP + DTDP  (cytosol)
   Genes: tmk [WP_057974255_1]

43. Nucleoside-diphosphate kinase (ATP:dTDP) (NDPK4), EC 2.7.4.6
   ATP + DTDP <=> ADP + DTTP  (cytosol)

44. 5'-nucleotidase (dTMP) (NTD5), EC 3.1.3.89
   DTMP + H2O => Phosphate + Thymidine  (cytosol)
   Genes: AC19D9_RS03855 [WP_057974123_1]

45. Thymidine kinase (ATP:thymidine) (TMDK1), EC 2.7.1.21
   ATP + Thymidine => ADP + DTMP + H+  (cytosol)
   Genes: AC19D9_RS06290 [WP_057973796_1]

46. Uridylate kinase (dUMP) (URIDK2r), EC 2.7.4.9
   ATP + DUMP <=> ADP + DUDP  (cytosol)
   Genes: cmk [WP_057973563_1] or pyrH [WP_057973629_1] or tmk [WP_057974255_1]

47. Nicotinate-nucleotide adenylyltransferase (NNATr), EC 2.7.7.18
   ATP + H+ + Nicotinate D-ribonucleotide <=> Deamino-NAD+ + Diphosphate  (cytosol)
   Genes: AC19D9_RS00535 [WP_057973386_1]

48. 5'-nucleotidase (dGMP) (NTD8), EC 3.1.3.89
   DGMP + H2O => Deoxyguanosine + Phosphate  (cytosol)

49. Nucleoside-triphosphatase (ITP) (NTP10), EC 3.6.1.5
   H2O + ITP => H+ + IDP + Phosphate  (cytosol)
   Genes: rsgA [WP_057973451_1]

50. Nucleoside-triphosphatase (GTP) (NTP3), EC 3.6.5.6
   GTP + H2O => GDP + H+ + Phosphate  (cytosol)
   Genes: rsgA [WP_057973451_1]

51. Nucleoside-triphosphatase (CTP) (NTP5), EC 3.6.1.5
   CTP + H2O => CDP + H+ + Phosphate  (cytosol)
   Genes: rsgA [WP_057973451_1]

52. Nucleoside triphosphate pyrophosphorylase (ctp) (NTPP4), EC 3.6.1.8
   CTP + H2O => CMP + H+ + Diphosphate  (cytosol)
   Genes: AC19D9_RS04165 [WP_057974705_1]

53. Ribonucleoside-diphosphate reductase (ADP) (RNDR1), EC 1.17.4.1
   ADP + Reduced thioredoxin => DADP + H2O + Oxidized thioredoxin  (cytosol)
   Genes: trxA [WP_057973991_1]

54. Ribonucleoside-diphosphate reductase (GDP) (RNDR2), EC 1.17.4.1
   GDP + Reduced thioredoxin => DGDP + H2O + Oxidized thioredoxin  (cytosol)
   Genes: trxA [WP_057973991_1] or (nrdF [WP_057974246_1] and nrdE [WP_057974289_1])

55. Ribonucleoside-diphosphate reductase (UDP) (RNDR4), EC 1.17.4.1
   Reduced thioredoxin + UDP => DUDP + H2O + Oxidized thioredoxin  (cytosol)
   Genes: trxA [WP_057973991_1]

56. Ribonucleoside triphosphate reductase  ATP (RNTR1), EC 1.17.4.2
   ATP + Reduced thioredoxin => DATP + H2O + Oxidized thioredoxin  (cytosol)
   Genes: AC19D9_RS00635 [WP_057973366_1] or nrdD [WP_057974524_1]

57. DATP amine hydrolysis (spontaneous) (DATPHs)
   DATP + H+ + H2O => DITP + Ammonium  (cytosol)
   Genes: none (spontaneous)

58. Nucleoside triphosphate pyrophosphorylase (ditp) (NTPP10), EC 3.6.1.66
   DITP + H2O => DIMP + H+ + Diphosphate  (cytosol)
   Genes: AC19D9_RS01095 [WP_057974580_1]

59. 5'-nucleotidase (dIMP) (NTD12)
   DIMP + H2O => Deoxyinosine + Phosphate  (cytosol)

60. Ribonucleoside triphosphate reductase  GTP (RNTR2), EC 1.17.4.2
   GTP + Reduced thioredoxin => DGTP + H2O + Oxidized thioredoxin  (cytosol)
   Genes: AC19D9_RS00635 [WP_057973366_1] or nrdD [WP_057974524_1]

61. Ribonucleoside triphosphate reductase  CTP (RNTR3), EC 1.17.4.2
   CTP + Reduced thioredoxin => DCTP + H2O + Oxidized thioredoxin  (cytosol)
   Genes: AC19D9_RS00635 [WP_057973366_1] or nrdD [WP_057974524_1]

62. Nucleoside triphosphate pyrophosphorylase (dctp) (NTPP3), EC 3.6.1.65
   DCTP + H2O => DCMP + H+ + Diphosphate  (cytosol)
   Genes: AC19D9_RS04165 [WP_057974705_1]

63. 5'-nucleotidase (dCMP) (NTD3), EC 3.1.3.89
   DCMP + H2O => Deoxycytidine + Phosphate  (cytosol)

Genes: ade, AC19D9_RS02985, WP_057974654.1, AC19D9_RS02530, AC19D9_RS02405, AC19D9_RS07040, purR, codA, udk, cmk, AC19D9_RS07595, gmk, tmk, AC19D9_RS06290, AC19D9_RS03355, AC19D9_RS01910, hpt, AC19D9_RS00535, AC19D9_RS03855, rsgA, AC19D9_RS01095, AC19D9_RS04165, deoD, trxA, nrdF, nrdE, AC19D9_RS00635, nrdD, AC19D9_RS07605, pyrH, pyrR, upp, AC19D9_RS05135